AGORA2 Klebsiella sp 4 1 44FAA: Vitamin B12 metabolism
Organism: Klebsiella sp 4 1 44FAA
26 reactions and 17 genes.
Reactions are grouped by the subsystem they have in other AGORA2 strains.

1. Cobinamide adenyltransferase, EC 2.5.1.17
   ATP + Cobinamide + proton ⇌ Adenosyl cobinamide + triphosphate(5-)  (cytoplasm)
   Genes: HMPREF1024_RS08690
   MetaNetX MNXR81868

2. Adenosyl cobinamide kinase, EC 2.7.1.156
   Adenosyl cobinamide + ATP → Adenosyl cobinamide phosphate + ADP + proton  (cytoplasm)
   Genes: HMPREF1024_RS14220
   MetaNetX MNXR81559

3. Adenosyl cobinamide phosphate guanyltransferase, EC 2.7.1.156
   Adenosyl cobinamide phosphate + GTP + proton → Adenosine-GDP-cobinamide + Diphosphate  (cytoplasm)
   Genes: HMPREF1024_RS14220
   MetaNetX MNXR356

4. Adenosylcobalamin 5-phosphate synthase, EC 3.1.3.73
   Adenosine-GDP-cobinamide + N1-(alpha-D-ribosyl)-5,6-dimethylbenzimidazole → Adenosylcobalamin + GMP + proton  (cytoplasm)
   Genes: HMPREF1024_RS24050
   MetaNetX MNXR81563

5. Adenosyl cobinamide kinase (GTP), EC 2.7.1.156
   Adenosyl cobinamide + GTP → Adenosyl cobinamide phosphate + GDP + proton  (cytoplasm)
   Genes: HMPREF1024_RS14220
   MetaNetX MNXR85460

6. NADH cobIIalamin oxidoreductase, EC 1.16.1.4
   2 Cob(I)alamin + proton + Nicotinamide adenine dinucleotide ⇌ 2 Cob(II)alamin + Nicotinamide adenine dinucleotide - reduced  (cytoplasm)
   Genes: HMPREF1024_RS14050
   MetaNetX MNXR84736

7. precorrin-8X methylmutase, EC 5.4.1.2
   cobalt-precorrin 8 ⇌ Cobyrinate  (cytoplasm)
   Genes: HMPREF1024_RS14150
   MetaNetX MNXR82041

8. Oxygen Independent coproporphyrinogen-III oxidase, EC 1.3.99.22
   2 S-Adenosyl-L-methionine + Coproporphyrinogen III → 2 Carbon dioxide + 2 5-Deoxyadenosine + 2 L-methionine + Protoporphyrinogen IX  (cytoplasm)
   Genes: HMPREF1024_RS03030
   MetaNetX MNXR1273

9. protoporphyrinogen oxidase (anaerobic), EC 1.3.3.4
   3 Fumarate + Protoporphyrinogen IX → Protoporphyrin + 3 Succinate  (cytoplasm)
   Genes: HMPREF1024_RS02195
   MetaNetX MNXR69778

10. cob(I)yrinic acid a,c-diamide adenosyltransferase, EC 2.5.1.17
   ATP + Cob(I)yrinate a,c diamide + proton → Adenosyl cobyrinate diamide + triphosphate(5-)  (cytoplasm)
   Genes: HMPREF1024_RS08690
   MetaNetX MNXR82082

11. adenosylcobyric acid synthase (glutamine-hydrolysing), EC 6.3.5.10
   Adenosyl cobyrinate diamide + 4 ATP + 4 L-glutamine + 4 Water → adenosyl-cobyric acid + 4 ADP + 4 L-glutamate + 4 proton + 4 hydrogenphosphate  (cytoplasm)
   Genes: HMPREF1024_RS14215
   MetaNetX MNXR81554

12. adenosylcobinamide-phosphate synthase, EC 6.3.1.10
   adenosyl-cobyric acid + 1-Aminopropan-2-ol + ATP → Adenosyl cobinamide + ADP + proton + hydrogenphosphate  (cytoplasm)
   Genes: HMPREF1024_RS14145
   MetaNetX MNXR81553

13. adenosylcobinamide-phosphate synthase, EC 6.3.1.10
   adenosyl-cobyric acid + D-1-Aminopropan-2-ol O-phosphate + ATP → Adenosyl cobinamide phosphate + ADP + proton + hydrogenphosphate  (cytoplasm)
   Genes: HMPREF1024_RS14145
   MetaNetX MNXR469

14. precorrin-3B C17-methyltransferase, EC 2.1.1.131
   S-Adenosyl-L-methionine + Precorrin 3B → S-Adenosyl-L-homocysteine + 3 proton + Precorrin 4  (cytoplasm)
   Genes: HMPREF1024_RS14175
   MetaNetX MNXR4114

15. S adenosyl L methionine precorrin 1 C methyltransferase
   S-Adenosyl-L-methionine + Precorrin 1 ⇌ S-Adenosyl-L-homocysteine + dihydrosirohydrochlorin  (cytoplasm)
   Genes: HMPREF1024_RS14555 or HMPREF1024_RS12385
   MetaNetX MNXR6043

16. S adenosyl L methionine uroporphyrinogen III C methyltransferase
   S-Adenosyl-L-methionine + Uroporphyrinogen III ⇌ S-Adenosyl-L-homocysteine + proton + Precorrin 1  (cytoplasm)
   Genes: HMPREF1024_RS12385 or HMPREF1024_RS14555
   MetaNetX MNXR5475

17. precorrin-2 C20-methyltransferase, EC 2.1.1.130
   S-Adenosyl-L-methionine + dihydrosirohydrochlorin → S-Adenosyl-L-homocysteine + proton + Precorrin 3 A  (cytoplasm)
   Genes: HMPREF1024_RS14190
   MetaNetX MNXR4115

18. precorrin-4 C11-methyltransferase, EC 2.1.1.133
   S-Adenosyl-L-methionine + Precorrin 4 → S-Adenosyl-L-homocysteine + proton + Precorrin 5  (cytoplasm)
   Genes: HMPREF1024_RS14165
   MetaNetX MNXR4113

19. precorrin-8X methylmutase, EC 5.4.1.2
   proton + Precorrin 8 → Hydrogenobyrinate  (cytoplasm)
   Genes: HMPREF1024_RS14150
   MetaNetX MNXR83577

20. alpha-ribazole 5-phosphate phosphatase, EC 3.1.3.-
   N1-(5-Phospho-alpha-D-ribosyl)-5,6-dimethylbenzimidazole + Water → hydrogenphosphate + N1-(alpha-D-ribosyl)-5,6-dimethylbenzimidazole  (cytoplasm)
   Genes: HMPREF1024_RS17995
   MetaNetX MNXR4671

21. sirohydrochlorin cobaltochelatase, irreversible, EC 4.99.1.3
   Co2+ + sirohydrochlorin → cobalt-precorrin 2 + proton  (cytoplasm)
   Genes: HMPREF1024_RS14185
   MetaNetX MNXR85382

22. precorrin-2 C20-methyltransferase, EC 2.1.1.130
   S-Adenosyl-L-methionine + cobalt-precorrin 2 → S-Adenosyl-L-homocysteine + cobalt-precorrin 3 + proton  (cytoplasm)
   Genes: HMPREF1024_RS14190
   MetaNetX MNXR82029

23. precorrin-3B C17-methyltransferase, EC 2.1.1.131
   S-Adenosyl-L-methionine + cobalt-precorrin 3 → S-Adenosyl-L-homocysteine + cobalt-precorrin 4  (cytoplasm)
   Genes: HMPREF1024_RS14175
   MetaNetX MNXR68567

24. precorrin-4 C11-methyltransferase, EC 2.1.1.133
   S-Adenosyl-L-methionine + cobalt-precorrin 4 → S-Adenosyl-L-homocysteine + cobalt-precorrin 5 + proton  (cytoplasm)
   Genes: HMPREF1024_RS14165
   MetaNetX MNXR68568

25. sirohydrochlorin ferrochelatase, EC 2.1.1.107, 1.3.1.76, 4.99.1.4
   Fe2+ + sirohydrochlorin → 3 proton + Siroheme  (cytoplasm)
   Genes: HMPREF1024_RS14185 or HMPREF1024_RS12385 or HMPREF1024_RS14555
   MetaNetX MNXR69900

26. threonine-phosphate decarboxylase, EC 4.1.1.81
   proton + L-Threonine O-3-phosphate → D-1-Aminopropan-2-ol O-phosphate + Carbon dioxide  (cytoplasm)
   Genes: HMPREF1024_RS14020
   MetaNetX MNXR5061